KBase model GCF_000144645.1: Phenylalanine metabolism
Organism: Thermosediminibacter oceani DSM 16646
3 reactions and 3 genes.
The model file names no subsystems; reactions are grouped by the subsystem or pathway that their identifiers have in BiGG, VMH, KEGG or MetaCyc, so a group may be only a fragment of its pathway.

1. 2-phenylacetamide amidohydrolase, EC 3.5.1.4
   H2O + H+ + 2-Phenylacetamide ⇌ NH3 + PACT  (cytosol)
   Genes: TOCE_RS08715
   KEGG R02540

2. 4-hydroxy-2-oxopentanoate pyruvate-lyase (acetaldehyde-forming), EC 4.1.3.39
   Pyruvate + Acetaldehyde ⇌ 4-Hydroxy-2-oxovalerate  (cytosol)
   Genes: TOCE_RS01940
   KEGG R00750

3. L-Phenylalanine:2-oxoglutarate aminotransferase, EC 2.6.1.1, 2.6.1.5, 2.6.1.57
   2-Oxoglutarate + L-Phenylalanine ⇌ L-Glutamate + Phenylpyruvate  (cytosol)
   Genes: TOCE_RS07130
   KEGG R00694